output_orthofinder_from_HS (PaulineGHG/aucomana): urea cycle
Organism: an organism or community that the file does not name
4 reactions and 7 genes.

- 2 ATP + hydrogencarbonate + ammonium -> 2 ADP + phosphate + carbamoyl phosphate + 2 H+ in the cytosol. carbamoyl-phosphate synthase, encoded by (LF82_0265) or (LF82_0266).
- L-ornithine + carbamoyl phosphate <-> H+ + L-citrulline + phosphate in the cytosol. ornithine carbamoyltransferase, encoded by LF82_715 and LF82_0123.
- L-aspartate + ATP + L-citrulline -> H+ + L-arginino-succinate + diphosphate + AMP in the cytosol. argininosuccinate synthase, encoded by LF82_0121.
- L-arginino-succinate <-> fumarate + L-arginine in the cytosol. argininosuccinate lyase, encoded by (LF82_1239) or (LF82_0122).